Lactobacillus brevis strain 3M004 (Tjmoutinho/Lactobacillus): Starch and sucrose metabolism
Organism: Levilactobacillus brevis
9 reactions and 13 genes.
The model file names no subsystems; reactions are grouped by the subsystem or pathway that their identifiers have in BiGG, VMH, KEGG or MetaCyc, so a group may be only a fragment of its pathway.

reaction | equation | compartment | EC | gene rule | PMID
rxn01966_c: alpha,alpha-Trehalose:orthophosphate beta-D-glucosyltransferase | Phosphate + TRHL <-> D-Glucose + beta-D-Glucose 1-phosphate | cytosol | 2.4.1.64 | (1580_._128_._peg_._1748 or 1580_._128_._peg_._794) and 1580_._128_._peg_._794 | -
rxn01132_c: Maltose:phosphate 1-beta-D-glucosyltransferase | Phosphate + Maltose <-> D-Glucose + beta-D-Glucose 1-phosphate | cytosol | 2.4.1.8 | (1580_._128_._peg_._1748 or 1580_._128_._peg_._794) and 1580_._128_._peg_._794 | -
rxn05746_c: Maltodextrin glucosidase (maltotriose) | H2O + Amylotriose <-> D-Glucose + Maltose | cytosol | 2.4.1.8, 3.2.1.20 | 1580_._128_._peg_._780 | -
rxn06094_c: Dextrin 6-alpha-D-glucanohydrolase | H2O + Starch <-> D-Glucose + Amylose | cytosol | 3.2.1.33 | 1580_._128_._peg_._1306 or 1580_._128_._peg_._1316 or 1580_._128_._peg_._1733 | -
rxn00007_c: alpha,alpha-Trehalose glucohydrolase | H2O + TRHL <-> 2 D-Glucose | cytosol | 3.2.1.28 | 1580_._128_._peg_._1198 | -
rxn00022_c: maltose glucohydrolase | H2O + Maltose -> 2 D-Glucose | cytosol | 3.2.1.20 | 1580_._128_._peg_._780 or (1580_._128_._peg_._1199 or 1580_._128_._peg_._2055) | -
rxn01967_c: beta-D-Glucose 1-phosphate 1,6-phosphomutase | beta-D-Glucose 1-phosphate <-> beta-D-Glucose 6-phosphate | cytosol | 5.4.2.6 | (1580_._128_._peg_._1039 or 1580_._128_._peg_._2355 or 1580_._128_._peg_._671) or (1580_._128_._peg_._1039 or 1580_._128_._peg_._2355 or 1580_._128_._peg_._671) | -
rxn00020_c: cellobiose glucohydrolase | H2O + CELB -> 2 beta-D-Glucose | cytosol | 3.2.1.21 | 1580_._128_._peg_._1005 | -
rxn00222_c: cellobiose glucohydrolase | H2O + CELB -> 2 D-Glucose | cytosol | 3.2.1.21, 3.2.1.74 | 1580_._128_._peg_._1005 | -